Generic genome-scale metabolic model of Homo sapiens (saracardoso/Metabolic_Models): Keratan sulfate degradation
Organism: Homo sapiens
76 reactions and 13 genes.

- H2O + keratan sulfate I → 6-deoxy-L-galactose + keratan sulfate I, degradation product 1 in the extracellular. HMR_7373 (EC 3.2.1.51), encoded by FUCA2 or FUCA1.
- H2O + keratan sulfate I → 6-deoxy-L-galactose + keratan sulfate I, degradation product 1 in the lysosome. HMR_7375 (EC 3.2.1.51), encoded by FUCA2 or FUCA1.
- H2O + keratan sulfate I, degradation product 1 → [protein]-L-asparagine + keratan sulfate I, degradation product 2 in the lysosome. HMR_7376 (EC 3.5.1.26), encoded by AGA.
- H2O + keratan sulfate I, degradation product 2 → keratan sulfate I, degradation product 3 + N-acetylglucosamine in the lysosome. HMR_7377 (EC 3.2.1.96), encoded by ENGASE.
- H2O + keratan sulfate I, degradation product 3 → keratan sulfate I, degradation product 4 + N-acetylneuraminate in the lysosome. HMR_7378 (EC 3.1.6.4, 3.2.1.18, 3.2.1.23, 3.4.16.5), encoded by CTSA and GALNS and GLB1 and NEU1.
- H2O + keratan sulfate I, degradation product 4 → H+ + keratan sulfate I, degradation product 5 + sulfate in the lysosome. HMR_7379 (EC 3.1.6.4, 3.2.1.18, 3.2.1.23, 3.4.16.5), encoded by CTSA and GALNS and GLB1 and NEU1.
- 2 H2O + keratan sulfate I, degradation product 5 → 2 galactose + keratan sulfate I, degradation product 6 in the lysosome. HMR_7380 (EC 3.1.6.4, 3.2.1.18, 3.2.1.23, 3.4.16.5), encoded by CTSA and GALNS and GLB1 and NEU1.
- H2O + keratan sulfate I, degradation product 6 → H+ + keratan sulfate I, degradation product 7 + sulfate in the lysosome. HMR_7381 (EC 3.1.6.14), encoded by GNS.
- 2 H2O + keratan sulfate I, degradation product 7 → keratan sulfate I, degradation product 8 + 2 N-acetylglucosamine in the lysosome. HMR_7383 (EC 3.2.1.52), encoded by HEXB or HEXD or HEXA.
- H2O + keratan sulfate I, degradation product 8 → galactose + keratan sulfate I, degradation product 9 in the lysosome. HMR_7384 (EC 3.1.6.4, 3.2.1.18, 3.2.1.23, 3.4.16.5), encoded by CTSA and GALNS and GLB1 and NEU1.
- H2O + keratan sulfate I, degradation product 9 → H+ + keratan sulfate I, degradation product 10 + sulfate in the lysosome. HMR_7385 (EC 3.1.6.14), encoded by GNS.
- H2O + keratan sulfate I, degradation product 10 → keratan sulfate I, degradation product 11 + N-acetylglucosamine in the lysosome. HMR_7386 (EC 3.2.1.52), encoded by HEXB or HEXD or HEXA.
- H2O + keratan sulfate I, degradation product 11 → galactose + keratan sulfate I, degradation product 12 in the lysosome. HMR_7388 (EC 3.1.6.4, 3.2.1.18, 3.2.1.23, 3.4.16.5), encoded by CTSA and GALNS and GLB1 and NEU1.
- H2O + keratan sulfate I, degradation product 12 → H+ + keratan sulfate I, degradation product 13 + sulfate in the lysosome. HMR_7389 (EC 3.1.6.14), encoded by GNS.
- H2O + keratan sulfate I, degradation product 13 → keratan sulfate I, degradation product 14 + N-acetylglucosamine in the lysosome. HMR_7390 (EC 3.2.1.52), encoded by HEXB or HEXD or HEXA.
- H2O + keratan sulfate I, degradation product 14 → galactose + keratan sulfate I, degradation product 15 in the lysosome. HMR_7392 (EC 3.1.6.4, 3.2.1.18, 3.2.1.23, 3.4.16.5), encoded by CTSA and GALNS and GLB1 and NEU1.
- H2O + keratan sulfate I, degradation product 15 → H+ + keratan sulfate I, degradation product 16 + sulfate in the lysosome. HMR_7393 (EC 3.1.6.14), encoded by GNS.
- H2O + keratan sulfate I, degradation product 16 → keratan sulfate I, degradation product 17 + N-acetylglucosamine in the lysosome. HMR_7394 (EC 3.2.1.52), encoded by HEXB or HEXD or HEXA.
- H2O + keratan sulfate I, degradation product 17 → galactose + keratan sulfate I, degradation product 18 in the lysosome. HMR_7396 (EC 3.1.6.4, 3.2.1.18, 3.2.1.23, 3.4.16.5), encoded by CTSA and GALNS and GLB1 and NEU1.
- H2O + keratan sulfate I, degradation product 18 → H+ + keratan sulfate I, degradation product 19 + sulfate in the lysosome. HMR_7397 (EC 3.1.6.14), encoded by GNS.
- H2O + keratan sulfate I, degradation product 19 → keratan sulfate I, degradation product 20 + N-acetylglucosamine in the lysosome. HMR_7399 (EC 3.2.1.52), encoded by HEXB or HEXD or HEXA.
- H2O + keratan sulfate I, degradation product 20 → galactose + keratan sulfate I, degradation product 21 in the lysosome. HMR_7400 (EC 3.1.6.4, 3.2.1.18, 3.2.1.23, 3.4.16.5), encoded by CTSA and GALNS and GLB1 and NEU1.
- H2O + keratan sulfate I, degradation product 21 → H+ + keratan sulfate I, degradation product 22 + sulfate in the lysosome. HMR_7401 (EC 3.1.6.14), encoded by GNS.
- H2O + keratan sulfate I, degradation product 22 → keratan sulfate I, degradation product 23 + N-acetylglucosamine in the lysosome. HMR_7402 (EC 3.2.1.52), encoded by HEXB or HEXD or HEXA.
- H2O + keratan sulfate I, degradation product 23 → galactose + keratan sulfate I, degradation product 24 in the lysosome. HMR_7404 (EC 3.1.6.4, 3.2.1.18, 3.2.1.23, 3.4.16.5), encoded by CTSA and GALNS and GLB1 and NEU1.
- H2O + keratan sulfate I, degradation product 24 → H+ + keratan sulfate I, degradation product 25 + sulfate in the lysosome. HMR_7405 (EC 3.1.6.14), encoded by GNS.
- H2O + keratan sulfate I, degradation product 25 → keratan sulfate I, degradation product 26 + N-acetylglucosamine in the lysosome. HMR_7406 (EC 3.2.1.52), encoded by HEXB or HEXD or HEXA.
- H2O + keratan sulfate I, degradation product 26 → galactose + keratan sulfate I, degradation product 27 in the lysosome. HMR_7408 (EC 3.1.6.4, 3.2.1.18, 3.2.1.23, 3.4.16.5), encoded by CTSA and GALNS and GLB1 and NEU1.
- H2O + keratan sulfate I, degradation product 27 → H+ + keratan sulfate I, degradation product 28 + sulfate in the lysosome. HMR_7409 (EC 3.1.6.14), encoded by GNS.
- H2O + keratan sulfate I, degradation product 28 → keratan sulfate I, degradation product 29 + N-acetylglucosamine in the lysosome. HMR_7410 (EC 3.2.1.52), encoded by HEXB or HEXD or HEXA.
- H2O + keratan sulfate I, degradation product 29 → galactose + keratan sulfate I, degradation product 30 in the lysosome. HMR_7412 (EC 3.1.6.4, 3.2.1.18, 3.2.1.23, 3.4.16.5), encoded by CTSA and GALNS and GLB1 and NEU1.
- H2O + keratan sulfate I, degradation product 30 → H+ + keratan sulfate I, degradation product 31 + sulfate in the lysosome. HMR_7413 (EC 3.1.6.14), encoded by GNS.
- H2O + keratan sulfate I, degradation product 31 → keratan sulfate I, degradation product 32 + N-acetylglucosamine in the lysosome. HMR_7414 (EC 3.2.1.52), encoded by HEXB or HEXD or HEXA.
- H2O + keratan sulfate I, degradation product 32 → galactose + keratan sulfate I, degradation product 33 in the lysosome. HMR_7416 (EC 3.1.6.4, 3.2.1.18, 3.2.1.23, 3.4.16.5), encoded by CTSA and GALNS and GLB1 and NEU1.
- H2O + keratan sulfate I, degradation product 33 → H+ + keratan sulfate I, degradation product 34 + sulfate in the lysosome. HMR_7417 (EC 3.1.6.14), encoded by GNS.
- H2O + keratan sulfate I, degradation product 34 → keratan sulfate I, degradation product 35 + N-acetylglucosamine in the lysosome. HMR_7419 (EC 3.2.1.52), encoded by HEXB or HEXD or HEXA.
- H2O + keratan sulfate I, degradation product 35 → galactose + keratan sulfate I, degradation product 36 in the lysosome. HMR_7420 (EC 3.1.6.4, 3.2.1.18, 3.2.1.23, 3.4.16.5), encoded by CTSA and GALNS and GLB1 and NEU1.
- H2O + keratan sulfate I, degradation product 36 → H+ + keratan sulfate I, degradation product 37 + sulfate in the lysosome. HMR_7421 (EC 3.1.6.14), encoded by GNS.
- H2O + keratan sulfate I, degradation product 37 → keratan sulfate I, degradation product 38 + N-acetylglucosamine in the lysosome. HMR_7422 (EC 3.2.1.52), encoded by HEXB or HEXD or HEXA.
- H2O + keratan sulfate I, degradation product 38 → galactose + keratan sulfate I, degradation product 39 in the lysosome. HMR_7424 (EC 3.1.6.4, 3.2.1.18, 3.2.1.23, 3.4.16.5), encoded by CTSA and GALNS and GLB1 and NEU1.
- H2O + keratan sulfate I, degradation product 39 → keratan sulfate I, degradation product 40 + N-acetylglucosamine in the lysosome. HMR_7425 (EC 3.2.1.52), encoded by HEXB or HEXD or HEXA.
- H2O + keratan sulfate I, degradation product 40 → galactose + keratan sulfate I, degradation product 41 in the lysosome. HMR_7426 (EC 3.1.6.4, 3.2.1.18, 3.2.1.23, 3.4.16.5), encoded by CTSA and GALNS and GLB1 and NEU1.
- H2O + keratan sulfate I, degradation product 41 → (alpha-D-mannosyl)2-beta-D-mannosyl-N-acetylglucosamine + N-acetylglucosamine in the lysosome. HMR_7427 (EC 3.2.1.52), encoded by HEXB or HEXD or HEXA.
- 2 H2O + keratan sulfate I, degradation product 36 → H+ + keratan sulfate I, degradation product 38 + N-acetylglucosamine + sulfate in the lysosome. HMR_7423 (EC 3.2.1.52), encoded by HEXB or HEXD or HEXA.
- 2 H2O + keratan sulfate I, degradation product 33 → H+ + keratan sulfate I, degradation product 35 + N-acetylglucosamine + sulfate in the lysosome. HMR_7418 (EC 3.2.1.52), encoded by HEXB or HEXD or HEXA.
- 2 H2O + keratan sulfate I, degradation product 30 → H+ + keratan sulfate I, degradation product 32 + N-acetylglucosamine + sulfate in the lysosome. HMR_7415 (EC 3.2.1.52), encoded by HEXB or HEXD or HEXA.
- 2 H2O + keratan sulfate I, degradation product 27 → H+ + keratan sulfate I, degradation product 29 + N-acetylglucosamine + sulfate in the lysosome. HMR_7411 (EC 3.2.1.52), encoded by HEXB or HEXD or HEXA.
- 2 H2O + keratan sulfate I, degradation product 24 → H+ + keratan sulfate I, degradation product 26 + N-acetylglucosamine + sulfate in the lysosome. HMR_7407 (EC 3.2.1.52), encoded by HEXB or HEXD or HEXA.
- 2 H2O + keratan sulfate I, degradation product 21 → H+ + keratan sulfate I, degradation product 23 + N-acetylglucosamine + sulfate in the lysosome. HMR_7403 (EC 3.2.1.52), encoded by HEXB or HEXD or HEXA.
- 2 H2O + keratan sulfate I, degradation product 18 → H+ + keratan sulfate I, degradation product 20 + N-acetylglucosamine + sulfate in the lysosome. HMR_7398 (EC 3.2.1.52), encoded by HEXB or HEXD or HEXA.
- 2 H2O + keratan sulfate I, degradation product 15 → H+ + keratan sulfate I, degradation product 17 + N-acetylglucosamine + sulfate in the lysosome. HMR_7395 (EC 3.2.1.52), encoded by HEXB or HEXD or HEXA.
- 2 H2O + keratan sulfate I, degradation product 12 → H+ + keratan sulfate I, degradation product 14 + N-acetylglucosamine + sulfate in the lysosome. HMR_7391 (EC 3.2.1.52), encoded by HEXB or HEXD or HEXA.
- 2 H2O + keratan sulfate I, degradation product 9 → H+ + keratan sulfate I, degradation product 11 + N-acetylglucosamine + sulfate in the lysosome. HMR_7387 (EC 3.2.1.52), encoded by HEXB or HEXD or HEXA.
- 3 H2O + keratan sulfate I, degradation product 6 → H+ + keratan sulfate I, degradation product 8 + 2 N-acetylglucosamine + sulfate in the lysosome. HMR_7382 (EC 3.2.1.52), encoded by HEXB or HEXD or HEXA.
- H2O + keratan sulfate II (core 2-linked) → keratan sulfate II (core 2-linked), degradation product 1 + N-acetylneuraminate in the lysosome. HMR_7455 (EC 3.1.6.4, 3.2.1.18, 3.2.1.23, 3.4.16.5), encoded by CTSA and GALNS and GLB1 and NEU1.
- H2O + keratan sulfate II (core 2-linked), degradation product 1 → H+ + keratan sulfate II (core 2-linked), degradation product 2 + sulfate in the lysosome. HMR_7456 (EC 3.1.6.4, 3.2.1.18, 3.2.1.23, 3.4.16.5), encoded by CTSA and GALNS and GLB1 and NEU1.
- 2 H2O + keratan sulfate II (core 2-linked), degradation product 2 → 2 galactose + keratan sulfate II (core 2-linked), degradation product 3 in the lysosome. HMR_7457 (EC 3.1.6.4, 3.2.1.18, 3.2.1.23, 3.4.16.5), encoded by CTSA and GALNS and GLB1 and NEU1.
- H2O + keratan sulfate II (core 2-linked), degradation product 3 → H+ + keratan sulfate II (core 2-linked), degradation product 4 + sulfate in the lysosome. HMR_7458 (EC 3.1.6.14), encoded by GNS.
- H2O + keratan sulfate II (core 2-linked), degradation product 4 → keratan sulfate II (core 2-linked), degradation product 5 + N-acetylglucosamine in the lysosome. HMR_7460 (EC 3.2.1.52), encoded by HEXB or HEXD or HEXA.
- H2O + keratan sulfate II (core 2-linked), degradation product 5 → galactose + keratan sulfate II (core 2-linked), degradation product 6 in the lysosome. HMR_7461 (EC 3.1.6.4, 3.2.1.18, 3.2.1.23, 3.4.16.5), encoded by CTSA and GALNS and GLB1 and NEU1.
- 2 H2O + keratan sulfate II (core 2-linked), degradation product 6 → H+ + keratan sulfate II (core 2-linked), degradation product 8 + N-acetylglucosamine + sulfate in the lysosome. HMR_7462 (EC 3.2.1.52), encoded by HEXB or HEXD or HEXA.
- H2O + keratan sulfate II (core 2-linked), degradation product 8 → galactose + keratan sulfate II (core 2-linked), degradation product 9 in the lysosome. HMR_7465 (EC 3.1.6.4, 3.2.1.18, 3.2.1.23, 3.4.16.5), encoded by CTSA and GALNS and GLB1 and NEU1.
- H2O + keratan sulfate II (core 2-linked), degradation product 9 → F1alpha + N-acetylglucosamine in the lysosome. HMR_7466 (EC 3.2.1.52), encoded by HEXB or HEXD or HEXA.
- F1alpha + H2O → core 6 + galactose in the lysosome. HMR_7467 (EC 3.1.6.4, 3.2.1.18, 3.2.1.23, 3.4.16.5), encoded by CTSA and GALNS and GLB1 and NEU1.
- core 6 + H2O → N-acetylglucosamine + Tn-antigen in the lysosome. HMR_7468, no gene assigned.
- H+ + Tn-antigen + UDP → [protein]-L-serine + UDP-N-acetyl-D-galactosamine in the lysosome. Alpha-N-Acetylgalactosaminidase (EC 3.2.1.49), encoded by NAGA.
- H+ + Tn-antigen + UDP → UDP-N-acetyl-D-galactosamine + Protein-Linked Serine Or Threonine Residue (O-Glycosylation Site) in the lysosome. N-Acetylgalactosaminidase, Alpha- (EC 3.2.1.49), encoded by NAGA. PMID 2174888, 2551294.
- H2O + keratan sulfate II (core 2-linked), degradation product 6 → H+ + keratan sulfate II (core 2-linked), degradation product 7 + sulfate in the lysosome. HMR_7463 (EC 3.1.6.14), encoded by GNS.
- H2O + keratan sulfate II (core 2-linked), degradation product 7 → keratan sulfate II (core 2-linked), degradation product 8 + N-acetylglucosamine in the lysosome. HMR_7464 (EC 3.2.1.52), encoded by HEXB or HEXD or HEXA.
- 2 H2O + keratan sulfate II (core 2-linked), degradation product 3 → H+ + keratan sulfate II (core 2-linked), degradation product 5 + N-acetylglucosamine + sulfate in the lysosome. HMR_7459 (EC 3.2.1.52), encoded by HEXB or HEXD or HEXA.
- H2O + keratan sulfate II (core 4-linked) → keratan sulfate II (core 4-linked), degradation product 1 + N-acetylneuraminate in the lysosome. HMR_7484 (EC 3.1.6.4, 3.2.1.18, 3.2.1.23, 3.4.16.5), encoded by CTSA and GALNS and GLB1 and NEU1.
- H2O + keratan sulfate II (core 4-linked), degradation product 1 → H+ + keratan sulfate II (core 4-linked), degradation product 2 + sulfate in the lysosome. HMR_7485 (EC 3.1.6.4, 3.2.1.18, 3.2.1.23, 3.4.16.5), encoded by CTSA and GALNS and GLB1 and NEU1.
- 2 H2O + keratan sulfate II (core 4-linked), degradation product 2 → 2 galactose + keratan sulfate II (core 4-linked), degradation product 3 in the lysosome. HMR_7486 (EC 3.1.6.4, 3.2.1.18, 3.2.1.23, 3.4.16.5), encoded by CTSA and GALNS and GLB1 and NEU1.
- H2O + keratan sulfate II (core 4-linked), degradation product 3 → H+ + keratan sulfate II (core 4-linked), degradation product 4 + sulfate in the lysosome. HMR_7487 (EC 3.1.6.14), encoded by GNS.
- 2 H2O + keratan sulfate II (core 4-linked), degradation product 4 → keratan sulfate II (core 2-linked), degradation product 5 + 2 N-acetylglucosamine in the lysosome. HMR_7489 (EC 3.2.1.52), encoded by HEXB or HEXD or HEXA.
- 3 H2O + keratan sulfate II (core 4-linked), degradation product 3 → H+ + keratan sulfate II (core 2-linked), degradation product 5 + 2 N-acetylglucosamine + sulfate in the lysosome. HMR_7488 (EC 3.2.1.52), encoded by HEXB or HEXD or HEXA.